Mergem of CHO translated to metanetx (mergem v1.1.0) (natJimenez/eukaryo_methods): GDP-mannose biosynthesis
Organism: an organism or community that the file does not name
4 reactions and 6 genes.

reaction | equation | compartment | EC | gene rule | PMID
phosphomannomutase | D-mannopyranose 6-phosphate => α-D-mannose 1-phosphate | cytosol | - | gp_EGW__ONE____FOUR____EIGHT____ONE____SEVEN______FOUR____SIX______ONE__ or gp_EGW__ONE____THREE____NINE____FIVE____SEVEN______FOUR____SIX______ONE__ or gp_EGV__NINE____SIX____EIGHT____NINE____EIGHT______FOUR____SIX______ONE__ | -
mannose-1-phosphate guanylyltransferase | H+ + α-D-mannose 1-phosphate + GTP => GDP-α-D-mannose + diphosphate | cytosol | - | gp_EGW__ZERO____SEVEN____EIGHT____ZERO____FIVE______FOUR____SIX______ONE__ or gp_EGW__ZERO____EIGHT____NINE____TWO____NINE______FOUR____SIX______ONE__ | -
PGLUCISOM-RXN | α-D-glucose 6-phosphate <=> β-D-fructofuranose 6-phosphate | cytosol | - | - | -
mannose-6-phosphate isomerase | D-mannopyranose 6-phosphate <=> β-D-fructofuranose 6-phosphate | cytosol | - | gp_EGW__ZERO____FOUR____ZERO____ONE____EIGHT______FOUR____SIX______ONE__ | -

Genes: gp_EGW__ONE____FOUR____EIGHT____ONE____SEVEN______FOUR____SIX______ONE__, gp_EGW__ONE____THREE____NINE____FIVE____SEVEN______FOUR____SIX______ONE__, gp_EGV__NINE____SIX____EIGHT____NINE____EIGHT______FOUR____SIX______ONE__, gp_EGW__ZERO____SEVEN____EIGHT____ZERO____FIVE______FOUR____SIX______ONE__, gp_EGW__ZERO____EIGHT____NINE____TWO____NINE______FOUR____SIX______ONE__, gp_EGW__ZERO____FOUR____ZERO____ONE____EIGHT______FOUR____SIX______ONE__